Vitamin B6 metabolism in Faucicola osloensis
Subsystem of KBase model GCF_001553955.1, a genome-scale metabolic model of Faucicola osloensis. It holds 9 reactions and 7 genes.
The model file names no subsystems; reactions are grouped by the subsystem or pathway that their identifiers have in BiGG, VMH, KEGG or MetaCyc, so a group may be only a fragment of its pathway.

- 1-deoxy-D-xylulose5-phosphate + 3-Amino-2-oxopropyl phosphate => 2 H2O + Phosphate + H+ + Pyridoxine phosphate in the cytosol. pyridoxine 5'-phosphate synthase (EC 2.6.99.2), encoded by pdxJ.
- O2 + Pyridoxine phosphate => Pyridoxal phosphate + H2O2 in the cytosol. Pyridoxine 5-phosphate:oxygen oxidoreductase (deaminating) (EC 1.4.3.5), encoded by pdxH.
- H2O + NAD + D-Erythrose4-phosphate => NADH + 2 H+ + 4-Phosphoerythronate in the cytosol. D-erythrose 4-phosphate:NAD+ oxidoreductase (EC 1.2.1.72), encoded by AXE82_RS00380.
- NAD + 4-Phosphoerythronate <=> NADH + H+ + 2-Oxo-3-hydroxy-4-phosphobutanoate in the cytosol. 4-phospho-D-erythronate:NAD+ 2-oxidoreductase (EC 1.1.1.290), encoded by AXE82_RS09440.
- 2-Oxoglutarate + 4-(Phosphonooxy)-threonine <=> L-Glutamate + 2-Oxo-3-hydroxy-4-phosphobutanoate in the cytosol. O-Phospho-4-hydroxy-L-threonine:2-oxoglutarate aminotransferase (EC 2.6.1.52), encoded by serC.
- H2O + O2 + Pyridoxamine phosphate => NH3 + Pyridoxal phosphate + H2O2 in the cytosol. Pyridoxamine-5'-phosphate:oxygen oxidoreductase (deaminating) (EC 1.4.3.5), encoded by pdxH.
- NAD + 4-(Phosphonooxy)-threonine <=> NADH + H+ + 2-Amino-3-oxo-4-phosphonooxybutyrate in the cytosol. NAD-dependent threonine 4-phosphate dehydrogenase (EC 1.1.1.262), encoded by pdxA.
- H2O + 4-(Phosphonooxy)-threonine => Phosphate + 4-Hydroxy-L-threonine in the cytosol. O-Phospho-4-hydroxy-L-threonine phospho-lyase (adding water) (EC 4.2.3.1), encoded by thrC.
- L-Glutamine + Glyceraldehyde3-phosphate + D-Ribulose5-phosphate => 3 H2O + Phosphate + Pyridoxal phosphate + L-Glutamate + H+ in the cytosol. Pyridoxal 5-phosphate synthase, no gene assigned.